Iron uptake and metabolism in an organism or community that the file does not name
Subsystem of SRR9275321.asm1 (Gibbons-Lab/2021_microbiome_course_data), a genome-scale metabolic model of an organism or community that the file does not name. It holds 6 reactions and 3 genes.
The model file names no subsystems; reactions are grouped by the subsystem or pathway that their identifiers have in BiGG, VMH, KEGG or MetaCyc, so a group may be only a fragment of its pathway.

1. Iron transport from ferric dicitrate via ABC system  periplasm
   ATP [cytosol] + Fe(III)dicitrate [periplasm] + H2O [cytosol] -> ADP [cytosol] + Fe(III)dicitrate [cytosol] + H+ [cytosol] + Phosphate [cytosol]
   Genes: k141_33_31 or k141_34_69

2. Ferric dicitrate chelation
   2 Citrate + Iron (Fe3+) <-> Fe(III)dicitrate  (cytosol)
   Genes: none (spontaneous)

3. Ferrypioverdine  Pputida specific  Ton dependent transport
   Ferrypyoverdine P putida KT2440 specific [extracellular space] + H+ [periplasm] -> Ferrypyoverdine P putida KT2440 specific [periplasm] + H+ [cytosol]

4. Ferrypyoverdine  dissociation reduction  Pputida specific
   2 Ferrypyoverdine P putida KT2440 specific + Reduced pyrroloquinoline-quinone <-> 2 Fe2+ + 2 H+ + Pyrroloquinoline-quinone + 2 Pyoverdine P putida specific  (periplasm)

5. Pyoverdine export system
   ATP [cytosol] + H2O [cytosol] + Pyoverdine P putida specific [periplasm] -> ADP [cytosol] + H+ [cytosol] + Phosphate [cytosol] + Pyoverdine P putida specific [extracellular space]
   Genes: k141_33_167

6. Ferripyoverdine complex formation  P putida KT2440 specific
   Iron (Fe3+) + Pyoverdine P putida specific <-> Ferrypyoverdine P putida KT2440 specific  (extracellular space)
   Genes: none (spontaneous)